halo_metacycmodel_50 (Halo-GEM): sulfur oxidation IV (intracellular sulfur)
Organism: an organism that the file does not name
3 reactions and 3 genes.

1. perthiol:[Rhd] sulfurtransferase (RXN-11941)
   Perthiols + -Cys- → C15812 + Thiols  (system)
   Genes: g1960
   Evidence: PMID 24648525

2. [Rhd]-S-sulfanylcysteine:[TusA] sulfurtransferase (RXN-16434)
   C15812 (RhD-Persulfides) + -Cys- (TusA-L-cysteine) → -Cys- (Rhd-L-Cysteine) + C15812 (TusA-Persulfides)  (system)
   Genes: g1170
   Evidence: PMID 24648525

3. [TusA]-S-sulfanylcysteine:[DsrE] sulfurtransferase (RXN-16435)
   -Cys- (DsrE-L-Cysteine) + C15812 (TusA-Persulfides) → C15812 (DsrE-Persulfides) + -Cys- (TusA-L-cysteine)  (system)
   Genes: g3838
   Evidence: PMID 24648525